One subsystem of 1358.1413 (emmamglass/ProbioticsAndWomensHealth), a genome-scale metabolic model of Lactococcus lactis: 6 reactions and 10 genes.
The model file names no subsystems; reactions are grouped by the subsystem or pathway that their identifiers have in BiGG, VMH, KEGG or MetaCyc, so a group may be only a fragment of its pathway.
The model names genes by KEGG entries, such as lls:lilo_2001. These are probably homologs, not this organism's own genes.

- Propionate + ATP ⇌ ADP + Propionyl phosphate in the cytosol. ATP:propanoate phosphotransferase (EC 2.7.2.1, 2.7.2.15), encoded by lls:lilo_2001 or achr:C2U31_11105 or lla:L73818.
- Phosphate + Propionyl-CoA ⇌ Propionyl phosphate + CoA in the cytosol. PTAALT-RXN (EC 2.3.1.-, 2.3.1.222, 2.3.1.8), encoded by lla:L107797.
- 2-Hydroxybutyrate + NAD ⇌ NADH + H+ + 2-Oxobutyrate in the cytosol. 2-Hydroxybutyrate:NAD+ oxidoreductase (EC 1.1.1.27), encoded by lla:L0017 or llk:LLKF_0494 or lla:L0018 or llk:LLKF_1154.
- 2-Oxobutyrate + CoA ⇌ Propionyl-CoA + Formate in the cytosol. 2-Oxobutanoate formate lyase (EC 2.3.1.-, 2.3.1.54), encoded by llj:LG36_0610.
- CoA + Propionyladenylate ⇌ AMP + H+ + Propionyl-CoA in the cytosol. Propionyladenylate:Coa Propionyltransferase (EC 6.2.1.1, 6.2.1.17), encoded by llm:llmg_0627.
- ATP + Propionate → Propionyladenylate + PPi in the cytosol. ATP:propanoate adenyltransferase (EC 6.2.1.1, 6.2.1.17), encoded by llm:llmg_0627.

Subsystem: Propanoate metabolism